SRR22360817_bin.27 (ParkinsonLab/Chicken_microbiome): adenine and adenosine salvage V
Organism: an organism or community that the file does not name
3 reactions and 1 gene.

1. Deoxyguanosine:orthophosphate ribosyltransferase (rxn01446_c0), EC 2.4.2.2, 2.4.2.4
   Phosphate + Deoxyguanosine ⇌ Guanine + deoxyribose-1-phosphate  (cytosol)
   Genes: k141_127660_1428_175

2. deoxyuridine:orthophosphate 2-deoxy-D-ribosyltransferase (rxn01799_c0), EC 2.4.2.2, 2.4.2.4
   Phosphate + Deoxyuridine ⇌ Uracil + deoxyribose-1-phosphate  (cytosol)
   Genes: k141_127660_1428_175

3. Deoxyinosine:orthophosphate ribosyltransferase (rxn01985_c0), EC 2.4.2.2, 2.4.2.4
   Phosphate + Deoxyinosine ⇌ HYXN + deoxyribose-1-phosphate  (cytosol)
   Genes: k141_127660_1428_175